Methionine Metabolism in an organism or community that the file does not name
Subsystem of mutant_thrA (IdunBurgos/SteadierCom-Case-Studies), a genome-scale metabolic model of an organism or community that the file does not name. It holds 19 reactions and 18 genes.
The model file names no subsystems; reactions are grouped by the subsystem or pathway that their identifiers have in BiGG, VMH, KEGG or MetaCyc, so a group may be only a fragment of its pathway.

1. Homoserine O-succinyltransferase (HSST), EC 2.3.1.46
   L-Homoserine + Succinyl-CoA → CoA + O-Succinyl-L-homoserine  (cytosol)
   Genes: metA

2. O-succinylhomoserine lyase (L-cysteine) (SHSL1), EC 2.5.1.48
   L-Cysteine + O-Succinyl-L-homoserine → L-Cystathionine + H+ + Succinate  (cytosol)
   Genes: metB

3. Cystathionine b-lyase (CYSTL), EC 4.4.1.8
   L-Cystathionine + H2O → L-Homocysteine + Ammonium + Pyruvate  (cytosol)
   Genes: metC

4. Homocysteine S-methyltransferase (HCYSMT), EC 2.1.1.10
   S-Adenosyl-L-methionine + L-Homocysteine → S-Adenosyl-L-homocysteine + H+ + L-Methionine  (cytosol)
   Genes: mmuM

5. S-adenosylhomocysteine nucleosidase (AHCYSNS), EC 3.2.2.9
   S-Adenosyl-L-homocysteine + H2O → Adenine + S-Ribosyl-L-homocysteine  (cytosol)
   Genes: mtn

6. S-ribosylhomocysteine cleavage enzyme (RHCCE), EC 4.4.1.21
   S-Ribosyl-L-homocysteine → 4,5-dihydroxy-2,3-pentanedione + L-Homocysteine  (cytosol)
   Genes: luxS

7. Autoinducer-2 kinase (AI2K)
   ATP + 4,5-dihydroxy-2,3-pentanedione → ADP + (4S)-4-hydroxy-5-phosphonooxypentane-2,3-dione + H+  (cytosol)
   Genes: lsrK

8. Phospho-AI-2 isomerase (PAI2I)
   (4S)-4-hydroxy-5-phosphonooxypentane-2,3-dione → 3-hydroxy-5-phosphonooxypentane-2,4-dione  (cytosol)
   Genes: lsrG

9. 3-hydroxy-2,4-pentadione 5-phosphate thiolase (PAI2T)
   CoA + 3-hydroxy-5-phosphonooxypentane-2,4-dione → Acetyl-CoA + Dihydroxyacetone phosphate  (cytosol)
   Genes: lsrF

10. L-amino acid N-acyltransferase (METNA)
   Acetyl-CoA + L-Methionine ⇌ N-Acetylmethionine + CoA + H+  (cytosol)
   Genes: mnaT

11. 4,5-dihydroxy-2,3-pentanedione cyclization (spontaneous) (DHPTDCs2)
   4,5-dihydroxy-2,3-pentanedione → (2R,4S)-2-methyl-2,4-dihydroxydihydrofuran-3-one  (cytosol)
   Genes: none (spontaneous)

12. (2R,4S)-2-methyl-2,3,3,4-tetrahydroxytetrahydrofuran synthesis (spontaneous) (MTHTHFSs)
   H2O + (2R,4S)-2-methyl-2,4-dihydroxydihydrofuran-3-one → (2R,4S)-2-methyl-2,3,3,4-tetrahydroxytetrahydrofuran  (cytosol)
   Genes: none (spontaneous)

13. Methionine synthase (METS), EC 2.1.1.13
   5-Methyltetrahydrofolate + L-Homocysteine → H+ + L-Methionine + 5,6,7,8-Tetrahydrofolate  (cytosol)
   Genes: metE

14. Methionine adenosyltransferase (METAT), EC 2.5.1.6
   ATP + H2O + L-Methionine → S-Adenosyl-L-methionine + Phosphate + Diphosphate  (cytosol)
   Genes: metK

15. Methionine oxidation (spontaneous) (METOX1s)
   Hydrogen peroxide + L-Methionine → H2O + L-Methionine Sulfoxide  (cytosol)
   Genes: none (spontaneous)

16. L-methionine-S-oxide reductase (METSOXR1), EC 1.8.4.14, 1.8.4.13
   L-Methionine Sulfoxide + Reduced thioredoxin → H2O + L-Methionine + Oxidized thioredoxin  (cytosol)
   Genes: (trxC and msrA) or (trxA and msrA) or (bisC and trxC) or (bisC and trxA)

17. Methionine oxidation 2 (spontaneous) (METOX2s)
   Hydrogen peroxide + L-Methionine → H2O + L-methionine-R-sulfoxide  (cytosol)
   Genes: none (spontaneous)

18. L-methionine-R-sulfoxide reductase (METSOXR2), EC 1.8.4.14
   L-methionine-R-sulfoxide + Reduced thioredoxin → H2O + L-Methionine + Oxidized thioredoxin  (cytosol)
   Genes: (trxC and msrB) or (trxA and msrB) or (msrC and trxA) or (msrC and trxC)

19. Homocysteine Methyltransferase (HCYSMT2), EC 2.1.1.10
   L-Homocysteine + S-Methyl-L-methionine → H+ + 2 L-Methionine  (cytosol)
   Genes: mmuM